Terpenoid backbone biosynthesis in Lactobacillus crispatus DSM 20584 = JCM 1185 = ATCC 33820
Subsystem of Lactobacillus crispatus DSM 20584 = JCM 1185 (Tjmoutinho/Lactobacillus), a genome-scale metabolic model of Lactobacillus crispatus DSM 20584 = JCM 1185 = ATCC 33820. It holds 9 reactions and 17 genes.
The model file names no subsystems; reactions are grouped by the subsystem or pathway that their identifiers have in BiGG, VMH, KEGG or MetaCyc, so a group may be only a fragment of its pathway.

1. ATP:(R)-mevalonate 5-phosphotransferase (rxn01607_c), EC 2.7.1.36
   ATP + Mevalonic acid ⇌ ADP + H+ + 5-phosphomevalonate  (cytosol)
   Genes: (1423736_._3_._peg_._715 or 1423736_._3_._peg_._717 or 1423736_._3_._peg_._718) or (1423736_._3_._peg_._2585 or 1423736_._3_._peg_._2586 or 1423736_._3_._peg_._2587)

2. ATP:(R)-5-phosphomevalonate phosphotransferase (rxn02322_c), EC 2.7.4.2
   ATP + H+ + 5-phosphomevalonate ⇌ ADP + 5-diphosphomevalonate  (cytosol)
   Genes: 1423736_._3_._peg_._709 or 1423736_._3_._peg_._710 or 1423736_._3_._peg_._711

3. ATP:(R)-5-diphosphomevalonate carboxy-lyase (adding ATP; isopentenyl-diphosphate-forming) (rxn00829_c), EC 4.1.1.33
   ATP + 5-diphosphomevalonate → ADP + Phosphate + CO2 + Isopentenyldiphosphate  (cytosol)
   Genes: 1423736_._3_._peg_._712 or 1423736_._3_._peg_._713 or 1423736_._3_._peg_._714

4. Isopentenyl-diphosphate delta3-delta2-isomerase (rxn00830_c), EC 5.3.3.2
   Isopentenyldiphosphate ⇌ DMAPP  (cytosol)
   Genes: 1423736_._3_._peg_._708

5. Dimethylallyl-diphosphate:isopentenyl-diphosphate (rxn01213_c), EC 2.5.1.1
   Isopentenyldiphosphate + DMAPP → PPi + H+ + Geranyldiphosphate  (cytosol)
   Genes: 1423736_._3_._peg_._1508 or 1423736_._3_._peg_._1509

6. Geranyl-diphosphate:isopentenyl-diphosphate geranyltrans-transferase (rxn01466_c), EC 2.5.1.10
   Isopentenyldiphosphate + Geranyldiphosphate → PPi + H+ + Farnesyldiphosphate  (cytosol)
   Genes: (1423736_._3_._peg_._1508 or 1423736_._3_._peg_._1509) or (1423736_._3_._peg_._1508 or 1423736_._3_._peg_._1509)

7. Undecaprenyl diphosphate synthase (rxn09345_c), EC 2.5.1.31
   8 Isopentenyldiphosphate + Farnesyldiphosphate ⇌ 8 PPi + 8 H+ + Bactoprenyl diphosphate  (cytosol)
   Genes: 1423736_._3_._peg_._604

8. (2E,6E)-farnesyl-diphosphate:isopentenyl-diphosphate farnesyltranstransferase (adding 3 isopentenyl units) (rxn13477_c), EC 2.5.1.83
   3 Isopentenyldiphosphate + Farnesyldiphosphate → 3 PPi + 3 H+ + all-trans-Hexaprenyl diphosphate  (cytosol)

9. (R)-Mevalonate:NAD+ oxidoreductase (CoA-acetylating) (rxn01500_c), EC 1.1.1.88
   2 NAD + CoA + Mevalonic acid ⇌ 2 NADH + 2 H+ + HMG-CoA  (cytosol)
   Genes: 1423736_._3_._peg_._2510

Genes: 1423736_._3_._peg_._708, 1423736_._3_._peg_._712, 1423736_._3_._peg_._713, 1423736_._3_._peg_._714, 1423736_._3_._peg_._715, 1423736_._3_._peg_._717, 1423736_._3_._peg_._718, 1423736_._3_._peg_._2585, 1423736_._3_._peg_._2586, 1423736_._3_._peg_._2587, 1423736_._3_._peg_._2510, 1423736_._3_._peg_._1508, 1423736_._3_._peg_._1509, 1423736_._3_._peg_._709, 1423736_._3_._peg_._710, 1423736_._3_._peg_._711, 1423736_._3_._peg_._604